One subsystem of AGORA2 Blautia nov ERR1022275, a genome-scale metabolic model of Blautia nov ERR1022275, version 2.01: 13 reactions and 16 genes.

- S-Adenosyl-L-homocysteine + H2O <=> Adenosine + L-homocysteine in the cytosol. Adenosylhomocysteinase (EC 3.3.1.1), encoded by ERR1022275.contigs.RAST.CDS.2630.
- O-Acetyl-L-homoserine + Reduced thioredoxin + thiosulfate(2-) <=> Acetate + H+ + L-homocysteine + Sulfite + Oxidized thioredoxin in the cytosol. O-Acetyl-L-homoserine acetate-lyase (EC 2.5.1.49), encoded by ERR1022275.contigs.RAST.CDS.2742 or ERR1022275.contigs.RAST.CDS.755 or ERR1022275.contigs.RAST.CDS.715.
- O-Acetyl-L-serine + Reduced thioredoxin + thiosulfate(2-) <=> Acetate + L-cysteine + H+ + Sulfite + Oxidized thioredoxin in the cytosol. cysteine synthase (Thiosulfate) (EC 2.5.1.47), encoded by ERR1022275.contigs.RAST.CDS.574.
- 5-Methyltetrahydrofolate + L-homocysteine <=> H+ + L-methionine + 5,6,7,8-Tetrahydrofolate in the cytosol. 5-MethyltetrahydrofolateL-homocysteine S-methyltransferase (EC 2.1.1.13), encoded by ERR1022275.contigs.RAST.CDS.2917 or ERR1022275.contigs.RAST.CDS.873 or ERR1022275.contigs.RAST.CDS.2918.
- ATP + H2O + L-methionine => S-Adenosyl-L-methionine + phosphate + Diphosphate in the cytosol. Methionine Adenosyltransferase (EC 2.5.1.6), encoded by ERR1022275.contigs.RAST.CDS.2779.
- S-Adenosyl-L-homocysteine + H2O <=> Adenine + S-Ribosyl-L-homocysteine in the cytosol. S-adenosylhomocysteine nucleosidase reversible (EC 3.2.2.9), encoded by (ERR1022275.contigs.RAST.CDS.2521 or ERR1022275.contigs.RAST.CDS.2089) and (ERR1022275.contigs.RAST.CDS.2521 or ERR1022275.contigs.RAST.CDS.2089).
- S-Ribosyl-L-homocysteine => 4,5-dihydroxy-2,3-pentanedione + L-homocysteine in the cytosol. S-ribosylhomocysteine cleavage enzyme (EC 4.4.1.21), encoded by ERR1022275.contigs.RAST.CDS.626.
- O-Acetyl-L-homoserine + Hydrogen sulfide => Acetate + H+ + L-homocysteine in the cytosol. O-acetylhomoserine (thiol)-lyase (EC 2.5.1.49), encoded by ERR1022275.contigs.RAST.CDS.2742 or ERR1022275.contigs.RAST.CDS.755 or ERR1022275.contigs.RAST.CDS.715.
- L-homoserine + Succinyl-CoA => CoA + O-Succinyl-L-homoserine in the cytosol. homoserine O-succinyltransferase (EC 2.3.1.46), encoded by ERR1022275.contigs.RAST.CDS.590.
- Hydrogen sulfide + O-Succinyl-L-homoserine => H+ + L-homocysteine + Succinate in the cytosol. O-succinylhomoserine lyase (H2S), irreversible (EC 4.2.99.9), encoded by ERR1022275.contigs.RAST.CDS.715 or ERR1022275.contigs.RAST.CDS.755 or ERR1022275.contigs.RAST.CDS.2742.
- Acetyl-CoA + L-serine => O-Acetyl-L-serine + CoA in the cytosol. Serine acetyltransferase (EC 2.3.1.30), encoded by ERR1022275.contigs.RAST.CDS.2661.
- O-Acetyl-L-serine + Hydrogen sulfide => Acetate + L-cysteine + H+ in the cytosol. cysteine synthase (EC 2.5.1.47), encoded by ERR1022275.contigs.RAST.CDS.574.
- L-serine => Ammonium + Pyruvate in the cytosol. L-Serine Ammonia-Lyase Ec:4.3.1.17, encoded by ERR1022275.contigs.RAST.CDS.1470 and ERR1022275.contigs.RAST.CDS.1469.

Subsystem: Methionine and cysteine metabolism